Organism: Mus musculus
Category: Metabolic
Propagated by homology from PW024506

## Reactions among these elements
1. Dihydroxyacetone phosphate + NADH => Glycerol 3-phosphate + NAD; catalyst: Glycerol-3-phosphate dehydrogenase [NAD(+)], cytoplasmic (Gpd1)
2. Erucoyl-CoA + Glycerol 3-phosphate => Coenzyme A + LysoPA(22:1(13Z)/0:0); catalyst: Glycerol-3-phosphate acyltransferase (Gpam)
3. LysoPA(22:1(13Z)/0:0) + γ-Linolenoyl-CoA => Coenzyme A + PA(22:1(13Z)/18:3(6Z,9Z,12Z)); catalyst: 1-Acyl-sn-glycerol-3-phosphate acyltransferase
4. PA(22:1(13Z)/18:3(6Z,9Z,12Z)) + Water => DG(22:1(13Z)/18:3(6Z,9Z,12Z)/0:0) + Phosphate; catalyst: Phosphatidate phosphatase
5. DG(22:1(13Z)/18:3(6Z,9Z,12Z)/0:0) + α-Linolenoyl-CoA => TG(22:1(13Z)/18:3(6Z,9Z,12Z)/18:3(9Z,12Z,15Z)) + Coenzyme A; catalyst: Diacylglycerol O-acyltransferase

## Proteins
Glycerol-3-phosphate dehydrogenase [NAD(+)], cytoplasmic (Gpd1, P13707); Glycerol-3-phosphate dehydrogenase [NAD(+)], cytoplasmic (Gpd1, Q5DTS5); Glycerol-3-phosphate acyltransferase; 1-acyl-sn-glycerol-3-phosphate acyltransferase

## Genes in the diagram
Gpam, Agpat1, Lpin1, Dgat1

## Metabolites
Coenzyme A; DG(22:1(13Z)/18:3(6Z,9Z,12Z)/0:0); Dihydroxyacetone phosphate; Erucoyl-CoA; Glycerol 3-phosphate; Hydrogen Ion; LysoPA(22:1(13Z)/0:0); NAD; NADH; PA(22:1(13Z)/18:3(6Z,9Z,12Z)); Phosphate; TG(22:1(13Z)/18:3(6Z,9Z,12Z)/18:3(9Z,12Z,15Z)); Water; α-Linolenoyl-CoA; γ-Linolenoyl-CoA

## Description
A triglyceride (TG, triacylglycerol, TAG, or triacylglyceride) is an ester derived from glycerol and three fatty acids. Triglycerides are the main constituents of body fat in humans and other animals, as well as vegetable fat. They are also present in the blood to enable the bidirectional transference of adipose fat and blood glucose from the liver, and are a major component of human skin oils. (Wikipedia) De novo biosynthesis of triglycerides is also known as the phosphatidic acid pathway, and it is mainly associated with the liver and adipose tissue. All membrane-localized enzymes are coloured dark green in the image. First, dihydroxyacetone phosphate (or glycerone phosphate) from glycolysis is used by the cytosolic enzyme glycerol-3-phosphate dehydrogenase [NAD(+)] to synthesize sn-glycerol 3-phosphate. Second, the mitochondrial outer membrane enzyme glycerol-3-phosphate acyltransferase esterifies an acyl-group to the sn-1 position of sn-glycerol 3-phosphate to form 1-acyl-sn-glycerol 3-phosphate (lysophosphatidic acid or LPA). The next three steps are localized to the endoplasmic reticulum membrane. The enzyme 1-acyl-sn-glycerol-3-phosphate acyltransferase converts LPA into phosphatidic acid (1,2-diacyl-sn-glycerol 3-phosphate) by esterifying an acyl-group to the sn-2 position of the glycerol backbone. Next, magnesium-dependent phosphatidate phosphatase catalyzes the conversion of phosphatidic acid into diacylglycerol. Last, the enzyme diacylglycerol O-acyltransferase synthesizes triacylglycerol from diacylglycerol and a fatty acyl-CoA.

Pathway: De Novo Triacylglycerol Biosynthesis TG(22:1(13Z)/18:3(6Z,9Z,12Z)/18:3(9Z,12Z,15Z)) (PW138653)